One subsystem of iSFxv_1172 (pascalaldo/bigg_models_data), a genome-scale metabolic model of an organism or community that the file does not name: 22 reactions and 31 genes.

1. enolase, EC 4.2.1.11
   D-Glycerate 2-phosphate ⇌ H2O + Phosphoenolpyruvate  (cytosol)
   Genes: SFxv_3065

2. pyruvate kinase, EC 2.7.1.40
   H+ + ADP + Phosphoenolpyruvate → Pyruvate + ATP  (cytosol)
   Genes: SFxv_2088 or SFxv_1912

3. pyruvate dehydrogenase, EC 1.2.1, 1.2.1.51, 1.2.4.1
   NAD+ + CoA + Pyruvate → NADH + CO2 + Acetyl-CoA  (cytosol)
   Genes: SFxv_0117 and SFxv_0118 and SFxv_0119

4. phosphoenolpyruvate synthase, EC 2.7.9.2
   H2O + Pyruvate + ATP → 2 H+ + Phosphate + Phosphoenolpyruvate + AMP  (cytosol)
   Genes: SFxv_1712

5. Glucose-1-phosphatase, EC 3.1.3.10
   D-Glucose 1-phosphate + H2O → Phosphate + D-Glucose  (periplasm)
   Genes: SFxv_1091

6. phosphoglycerate mutase, EC 5.4.2.1, 5.4.2.11, 5.4.2.12
   D-Glycerate 2-phosphate ⇌ 3-Phospho-D-glycerate  (cytosol)
   Genes: SFxv_3979 or SFxv_4821 or SFxv_0605

7. phosphoglycerate kinase, EC 2.7.2.3
   3-Phospho-D-glycerate + ATP ⇌ 3-Phospho-D-glyceroyl phosphate + ADP  (cytosol)
   Genes: SFxv_3190

8. glyceraldehyde-3-phosphate dehydrogenase, EC 1.2.1.12, 1.2.1.59
   Phosphate + Glyceraldehyde 3-phosphate + NAD+ ⇌ 3-Phospho-D-glyceroyl phosphate + H+ + NADH  (cytosol)
   Genes: SFxv_1630

9. fructose 6-phosphate aldolase, EC 4.1.2
   D-Fructose 6-phosphate ⇌ Dihydroxyacetone + Glyceraldehyde 3-phosphate  (cytosol)
   Genes: SFxv_0845

10. fructose-bisphosphate aldolase, EC 4.1.2.13
   D-Fructose 1,6-bisphosphate ⇌ Dihydroxyacetone phosphate + Glyceraldehyde 3-phosphate  (cytosol)
   Genes: SFxv_2388 or SFxv_1636 or SFxv_3189

11. triose-phosphate isomerase, EC 5.3.1.1
   Dihydroxyacetone phosphate ⇌ Glyceraldehyde 3-phosphate  (cytosol)
   Genes: SFxv_4358

12. fructose-bisphosphatase, EC 3.1.3.11
   D-Fructose 1,6-bisphosphate + H2O → Phosphate + D-Fructose 6-phosphate  (cytosol)
   Genes: SFxv_4364 or SFxv_4643 or SFxv_3199

13. phosphofructokinase, EC 2.7.1.11
   D-Fructose 6-phosphate + ATP → H+ + ADP + D-Fructose 1,6-bisphosphate  (cytosol)
   Genes: SFxv_4355 or SFxv_1690

14. glucose-6-phosphate isomerase, EC 5.3.1.9
   D-Glucose 6-phosphate ⇌ D-Fructose 6-phosphate  (cytosol)
   Genes: SFxv_4557

15. glucose-6-phosphate phosphatase, EC 3.1.3.58, 3.1.3.9
   H2O + D-Glucose 6-phosphate → Phosphate + D-Glucose  (cytosol)
   Genes: SFxv_0842

16. hexokinase (D-glucose:ATP), EC 2.7.1.1, 2.7.1.2
   D-Glucose + ATP → H+ + ADP + D-Glucose 6-phosphate  (cytosol)
   Genes: SFxv_2701

17. 1,4-alpha-glucan branching enzyme (glycogen -> bglycogen), EC 2.4.1.18
   Glycogen → branching glycogen  (cytosol)
   Genes: SFxv_3772

18. glycogen phosphorylase, EC 2.4.1.1
   branching glycogen + Phosphate → D-Glucose 1-phosphate  (cytosol)
   Genes: SFxv_3756

19. glucose-1-phosphate adenylyltransferase, EC 2.7.7.27
   H+ + D-Glucose 1-phosphate + ATP → ADPglucose + Diphosphate  (cytosol)
   Genes: SFxv_3770

20. glycogen synthase (ADPGlc), EC 2.4.1.21
   ADPglucose → H+ + ADP + Glycogen  (cytosol)
   Genes: SFxv_3769

21. glycogen phosphorylase
   Phosphate + Glycogen → D-Glucose 1-phosphate  (cytosol)
   Genes: SFxv_3756

22. glycogen debranching enzyme (bglycogen -> glycogen), EC 2.4.1.18
   branching glycogen → Glycogen  (cytosol)
   Genes: SFxv_3771

Subsystem: Glycolysis/Gluconeogenesis